communityA_1367212_3_modelXA_525362_3_model (LuisSoares/MMinte): genome-scale metabolic model of [Clostridium] cellulosi CS-4-4
File communityA_1367212_3_modelXA_525362_3_model.xml in the GitHub repository LuisSoares/MMinte.

The model has 2522 reactions, 2566 metabolites and 1715 genes. Metabolites by compartment: cytosol_0 2274, extracellular_0 176, compartment u 116.
The model file names no subsystems; reactions are grouped by the subsystem or pathway that their identifiers have in BiGG, VMH, KEGG or MetaCyc, so a group may be only a fragment of its pathway.

Subsystems (reactions, genes):
- Reactions with no subsystem: 2024, 1458
- Transport: 382, 258
- Exchange and demand reactions: 116, 0

Biomass reaction GramPositiveBiomass auto biomass: 41.2914 ATP + 0.00793966 NAD + 0.00793966 NADP + 0.00793966 CoA + 0.00793966 FAD + 0.00793966 Pyridoxal phosphate + 0.00793966 S Adenosyl L methionine + 0.261005 L Glutamate + 0.00793966 Heme + 0.00793966 Mn2 + 0.409331 Glycine + 0.00793966 Zn2 + 0.267561 L Alanine + 0.0424026 GTP + 0.323695 L Lysine + 0.148326 L Aspartate + 0.00793966 GSH + 0.00793966 Sulfate + 0.193398 L Arginine + 0.0261242 CTP + 0.261005 L Glutamine + 0.216753 L Serine + 0.00793966 TPP + 0.00793966 Cu2 + 0.113498 L Methionine + 0.0282247 UTP + 0.00793966 Ca2 + 0.0544956 L Tryptophan + 0.176189 L Phenylalanine + 41.257 H + 0.11104 L Tyrosine + 0.056954 L Cysteine + 0.00793966 Tetrahydrofolate + 0.00793966 Cl + 0.34746 L Leucine + 0.015561 dATP + 0.00793966 Putrescine + 0.0819482 L Histidine + 0.161028 L Proline + 0.148326 L Asparagine + 0.00793966 Co2 + 0.307716 L Valine + 0.186842 L Threonine + 0.00793966 Calomide + 0.00793966 10 Formyltetrahydrofolate + 0.00793966 K + 0.00793966 Riboflavin + 0.0113146 dGTP + 0.00793966 Mg + 0.00793966 Spermidine + 0.270429 L Isoleucine + 0.00793966 5 Methyltetrahydrofolate + 0.0113146 dCTP + 0.015561 TTP + 0.00793966 Siroheme + 0.00180606 Bactoprenyl diphosphate + 0.00793966 Fe2 + 0.00793966 fe3 + 0.00180606 tcam + 0.00793966 ACP + 0.00793966 2 Demethylmenaquinone 8 + 0.00793966 Menaquinone 8 + 0.00858713 phosphatidylethanolamine dioctadecanoyl + 0.00858713 Phosphatidylglycerol dioctadecanoyl + 0.00793966 Ubiquinone 8 + 0.00180606 Peptidoglycan polymer n subunits + 0.00180606 glycerol teichoic acid n45 linked unsubstituted + 0.00180606 glycerol teichoic acid n45 linked D ala substituted + 0.00180606 glycerol teichoic acid n45 linked glucose substituted + 0.00858713 Diisoheptadecanoylphosphatidylethanolamine + 0.00858713 Dianteisoheptadecanoylphosphatidylethanolamine + 0.00858713 Diisoheptadecanoylphosphatidylglycerol + 0.00858713 Dianteisoheptadecanoylphosphatidylglycerol + 0.00180606 Stearoyllipoteichoic acid n24 linked unsubstituted + 0.00180606 Isoheptadecanoyllipoteichoic acid n24 linked unsubstituted + 0.00180606 Anteisoheptadecanoyllipoteichoic acid n24 linked unsubstituted + 0.00180606 Stearoyllipoteichoic acid n24 linked glucose substituted + 0.00180606 Isoheptadecanoyllipoteichoic acid n24 linked glucose substituted + 0.00180606 Anteisoheptadecanoyllipoteichoic acid n24 linked glucose substituted + 0.00180606 Stearoyllipoteichoic acid n24 linked N acetyl D glucosamine + 0.00180606 Isoheptadecanoyllipoteichoic acid n24 linked N acetyl D glucosamine + 0.00180606 Anteisoheptadecanoyllipoteichoic acid n24 linked N acetyl D glucosamine + 0.00180606 Stearoyllipoteichoic acid n24 linked D alanine substituted + 0.00180606 Isoheptadecanoyllipoteichoic acid n24 linked D alanine substituted + 0.00180606 Anteisoheptadecanoyllipoteichoic acid n24 linked D alanine substituted + 0.00858713 Stearoylcardiolipin B subtilis + 0.00858713 Isoheptadecanoylcardiolipin B subtilis + 0.00858713 Anteisoheptadecanoylcardiolipin B subtilis + Protein biosynthesis + DNA replication + RNA transcription => 45.354 H2O + 41.257 ADP + 41.2491 Phosphate + 0.184897 PPi + 0.00793966 Dimethylbenzimidazole + 0.00793966 Cobinamide + Biomass + 0.00793966 apo ACP + 0.00722423 Peptidoglycan polymer n 1 subunits

Biomass reaction GramPositiveBiomass auto biomass: 41.2914 ATP + 0.00793966 NAD + 0.00793966 NADP + 0.00793966 CoA + 0.00793966 FAD + 0.00793966 Pyridoxal phosphate + 0.00793966 S Adenosyl L methionine + 0.261005 L Glutamate + 0.00793966 Heme + 0.00793966 Mn2 + 0.409331 Glycine + 0.00793966 Zn2 + 0.267561 L Alanine + 0.0424026 GTP + 0.323695 L Lysine + 0.148326 L Aspartate + 0.00793966 GSH + 0.00793966 Sulfate + 0.193398 L Arginine + 0.0261242 CTP + 0.261005 L Glutamine + 0.216753 L Serine + 0.00793966 TPP + 0.00793966 Cu2 + 0.113498 L Methionine + 0.0282247 UTP + 0.00793966 Ca2 + 0.0544956 L Tryptophan + 0.176189 L Phenylalanine + 41.257 H + 0.11104 L Tyrosine + 0.056954 L Cysteine + 0.00793966 Tetrahydrofolate + 0.00793966 Cl + 0.34746 L Leucine + 0.0151307 dATP + 0.00793966 Putrescine + 0.0819482 L Histidine + 0.161028 L Proline + 0.148326 L Asparagine + 0.00793966 Co2 + 0.307716 L Valine + 0.186842 L Threonine + 0.00793966 Calomide + 0.00793966 10 Formyltetrahydrofolate + 0.00793966 K + 0.00793966 Riboflavin + 0.0117444 dGTP + 0.00793966 Mg + 0.00793966 Spermidine + 0.270429 L Isoleucine + 0.00793966 5 Methyltetrahydrofolate + 0.0117444 dCTP + 0.0151307 TTP + 0.00793966 Siroheme + 0.00180606 Bactoprenyl diphosphate + 0.00793966 Fe2 + 0.00793966 fe3 + 0.00180606 tcam + 0.00793966 ACP + 0.00793966 2 Demethylmenaquinone 8 + 0.00793966 Menaquinone 8 + 0.00858713 phosphatidylethanolamine dioctadecanoyl + 0.00858713 Phosphatidylglycerol dioctadecanoyl + 0.00793966 Ubiquinone 8 + 0.00180606 Peptidoglycan polymer n subunits + 0.00180606 glycerol teichoic acid n45 linked unsubstituted + 0.00180606 glycerol teichoic acid n45 linked D ala substituted + 0.00180606 glycerol teichoic acid n45 linked glucose substituted + 0.00858713 Diisoheptadecanoylphosphatidylethanolamine + 0.00858713 Dianteisoheptadecanoylphosphatidylethanolamine + 0.00858713 Diisoheptadecanoylphosphatidylglycerol + 0.00858713 Dianteisoheptadecanoylphosphatidylglycerol + 0.00180606 Stearoyllipoteichoic acid n24 linked unsubstituted + 0.00180606 Isoheptadecanoyllipoteichoic acid n24 linked unsubstituted + 0.00180606 Anteisoheptadecanoyllipoteichoic acid n24 linked unsubstituted + 0.00180606 Stearoyllipoteichoic acid n24 linked glucose substituted + 0.00180606 Isoheptadecanoyllipoteichoic acid n24 linked glucose substituted + 0.00180606 Anteisoheptadecanoyllipoteichoic acid n24 linked glucose substituted + 0.00180606 Stearoyllipoteichoic acid n24 linked N acetyl D glucosamine + 0.00180606 Isoheptadecanoyllipoteichoic acid n24 linked N acetyl D glucosamine + 0.00180606 Anteisoheptadecanoyllipoteichoic acid n24 linked N acetyl D glucosamine + 0.00180606 Stearoyllipoteichoic acid n24 linked D alanine substituted + 0.00180606 Isoheptadecanoyllipoteichoic acid n24 linked D alanine substituted + 0.00180606 Anteisoheptadecanoyllipoteichoic acid n24 linked D alanine substituted + 0.00858713 Stearoylcardiolipin B subtilis + 0.00858713 Isoheptadecanoylcardiolipin B subtilis + 0.00858713 Anteisoheptadecanoylcardiolipin B subtilis + Protein biosynthesis + DNA replication + RNA transcription => 45.354 H2O + 41.257 ADP + 41.2491 Phosphate + 0.184897 PPi + 0.00793966 Dimethylbenzimidazole + 0.00793966 Cobinamide + Biomass + 0.00793966 apo ACP + 0.00722423 Peptidoglycan polymer n 1 subunits